blankName (saracardoso/Metabolic_Models): Ubiquinone synthesis
Organism: Homo sapiens
10 reactions and 3 genes.

1. 3- (4-Hydroxyphenyl-)Lactate Formation (MAR00040)
   4-hydroxyphenylpyruvate + H+ + NADH → NAD+ + 4-hydroxyphenyllactate  (mitochondria)
   Evidence: PMID 11583838, 12232327 Closed in the default model.

2. 4-Hydroxycinnamate Formation (MAR01724)
   4-hydroxyphenyllactate → H2O + 4-coumarate  (mitochondria)
   Evidence: PMID 11583838, 12232327 Closed in the default model.

3. P-Coumaroyl Coenzyme A Formation (MAR00135), EC 6.2.1.12
   ATP + CoA + 4-coumarate → AMP + PPi + 4-coumaroyl-CoA  (mitochondria)
   Evidence: PMID 11583838, 12232327 Closed in the default model.

4. 4-Hydroxybenzoyl Coenzyme A Formation (MAR00047)
   CoA + H2O + NAD+ + 4-coumaroyl-CoA → acetyl-CoA + H+ + NADH + 4-hydroxybenzoyl-CoA  (mitochondria)
   Evidence: PMID 11583838, 12232327 Closed in the default model.

5. 4-Hydroxybenzoate Formation (MAR00048)
   H2O + 4-hydroxybenzoyl-CoA → 4-hydroxybenzoate + CoA + H+  (mitochondria)
   Evidence: PMID 11583838, 12232327 Closed in the default model.

6. Hydroxylation of 3-Decaprenyl-4-Hydroxybenzoate (NADH) (MAR00041)
   3-decaprenyl-4-hydroxybenzoate + H+ + NADH + O2 → 3,4-dihydroxy-5-all-trans-decaprenylbenzoate + H2O + NAD+  (mitochondria)
   Evidence: PMID 11051212

7. Ubiquinone Biosynthesis Monooxgenase Coq6 (MAR00133)
   2-methoxy-6-(all-trans-decaprenyl)phenol + O2 → H2O + 2-Decaprenyl-6-Methoxy-1,4-Benzoquinone  (mitochondria)
   Genes: COQ6
   Evidence: PMID 11051212, 1965190, 7380842

8. Ubiquinone Biosynthesis Methyltransferase Coq5 (MAR00132)
   SAM + 2-Decaprenyl-6-Methoxy-1,4-Benzoquinone → H+ + SAH + 2-Decaprenyl-6-Methoxy-3-Methyl-1,4-Benzoquinone  (mitochondria)
   Evidence: PMID 10777520, 1965190, 7380842

9. Ubiquinone Biosynthesis Coq7 (MAR00134), EC 3.1.1.1
   H+ + NADPH + O2 + 2-Decaprenyl-6-Methoxy-3-Methyl-1,4-Benzoquinone → H2O + NADP+ + 2-Decaprenyl-5-Hydroxy-6-Methoxy-3-Methyl-1,4-Benzoquinone  (mitochondria)
   Genes: COQ7
   Evidence: PMID 11051212, 1965190, 7380842

10. Methyltransferase Coq3 (MAR00131)
   SAM + 2-Decaprenyl-5-Hydroxy-6-Methoxy-3-Methyl-1,4-Benzoquinone → H+ + SAH + ubiquinone  (mitochondria)
   Genes: COQ3
   Evidence: PMID 10777520, 11051212, 1965190, 7380842